One subsystem of Path2Models BMID000000141236, a genome-scale metabolic model of Streptococcus pyogenes serotype M5 (strain Manfredo): 1 reaction and 1 gene.
The model assigns no subsystems; reactions are grouped by the KEGG pathway of their KEGG reaction, so a group may be only a fragment of its pathway. Arrows are two-way because the pipeline did not curate directions.

- H(+) + beta-D-glucose 6-phosphate(2-) + ADP <-> ATP + D-glucopyranose in the intracellular. ATP:D-glucose 6-phosphotransferase (EC 2.7.1.1, 2.7.1.2), encoded by SpyM50595.

Subsystem: Butirosin and neomycin biosynthesis